One subsystem of Lactobacillus plantarum strain 43-3 (Tjmoutinho/Lactobacillus), a genome-scale metabolic model of Lactiplantibacillus plantarum: 4 reactions and 6 genes.
The model file names no subsystems; reactions are grouped by the subsystem or pathway that their identifiers have in BiGG, VMH, KEGG or MetaCyc, so a group may be only a fragment of its pathway.

- Sedoheptulose 1,7-bisphosphate ⇌ Glycerone-phosphate + D-Erythrose4-phosphate in the cytosol. Sedoheptulose 1,7-bisphosphate D-glyceraldehyde-3-phosphate-lyase (EC 4.1.2.-, 4.1.2.13), encoded by 1590_._191_._peg_._673.
- D-fructose-6-phosphate + Glyceraldehyde3-phosphate ⇌ D-Xylulose5-phosphate + D-Erythrose4-phosphate in the cytosol. D-Fructose 6-phosphate:D-glyceraldehyde-3-phosphate glycolaldehyde transferase (EC 2.2.1.1), encoded by 1590_._191_._peg_._1455 or 1590_._191_._peg_._2869.
- H2O + Sedoheptulose 1,7-bisphosphate → Phosphate + Sedoheptulose7-phosphate in the cytosol. Sedoheptulose 1,7-bisphosphate 1-phosphohydrolase (EC 3.1.3.11, 3.1.3.37), encoded by 1590_._191_._peg_._1029.
- Phosphate + D-fructose-6-phosphate → H2O + Acetylphosphate + D-Erythrose4-phosphate in the cytosol. D-fructose-6-phosphate D-erythrose-4-phosphate-lyase (adding phosphate; acetyl-phosphate-forming) (EC 4.1.2.22), encoded by 1590_._191_._peg_._1999 or 1590_._191_._peg_._2161.

Genes: 1590_._191_._peg_._673, 1590_._191_._peg_._1029, 1590_._191_._peg_._1999, 1590_._191_._peg_._2161, 1590_._191_._peg_._1455, 1590_._191_._peg_._2869

Subsystem: Carbon fixation in photosynthetic organisms